One subsystem of SRR9275250.asm1 (Gibbons-Lab/2021_microbiome_course_data), a genome-scale metabolic model of an organism or community that the file does not name: 24 reactions and 17 genes.
The model file names no subsystems; reactions are grouped by the subsystem or pathway that their identifiers have in BiGG, VMH, KEGG or MetaCyc, so a group may be only a fragment of its pathway.

- 1,2-Dihydroxy-5-(methylthio)pent-1-en-3-one + O2 -> 4-Methylthio-2-oxobutanoate + Formate + H+ in the cytosol. Acireductone dioxygenase (EC 1.13.11.54), no gene assigned. Rhea 24504, 24505; KEGG R07364; MetaNetX MNXR95227.
- 4-Methylthio-2-oxobutanoate + L-Glutamate <-> 2-Oxoglutarate + H+ + L-Methionine in the cytosol. Methionine transaminase (EC 2.6.1.5, 2.6.1.57), encoded by k141_28_329. Rhea 25796, 25797; KEGG R07396; MetaNetX MNXR95923.
- ATP + H2O + L-Methionine -> S-Adenosyl-L-methionine + Phosphate + Diphosphate in the cytosol. Methionine adenosyltransferase (EC 2.5.1.6), encoded by k141_30_112. Rhea 21080, 21081; KEGG R00177; MetaNetX MNXR101407.
- S-Adenosyl-L-methionine + L-Homocysteine -> S-Adenosyl-L-homocysteine + H+ + L-Methionine in the cytosol. Homocysteine S-methyltransferase (EC 2.1.1.10), encoded by k141_30_36. Rhea 21820, 21821; KEGG R00650; MetaNetX MNXR100577.
- S-Adenosyl-L-homocysteine + H2O -> Adenine + S-Ribosyl-L-homocysteine in the cytosol. S-adenosylhomocysteine nucleosidase (EC 3.2.2.9), encoded by k141_28_246 or k141_5_110. Rhea 17805, 17806; KEGG R00194; MetaNetX MNXR95625.
- S-Ribosyl-L-homocysteine -> 4,5-dihydroxy-2,3-pentanedione + L-Homocysteine in the cytosol. S-ribosylhomocysteine cleavage enzyme (EC 4.4.1.21), encoded by k141_5_114. Rhea 17753, 17754; KEGG R01291; MetaNetX MNXR104026.
- L-Homocysteine + L-Serine -> L-Cystathionine + H2O in the cytosol. Cystathionine beta synthase (EC 4.2.1.22), encoded by k141_5_117. Rhea 10112, 10113; KEGG R01290; MetaNetX MNXR97019.
- L-Cystathionine + H2O -> 2-Oxobutanoate + L-Cysteine + Ammonium in the cytosol. Cystathionine g lyase (EC 4.4.1.1), encoded by k141_28_21 or k141_5_116. Rhea 14005, 14006; KEGG R01001; MetaNetX MNXR97012.
- O Acetyl L homoserine + L-Cysteine <-> Acetate + L-Cystathionine + H+ in the cytosol. Metb1 (rev) (EC 2.5.1.48), encoded by k141_28_21 or k141_5_116. Rhea 30931, 30932; KEGG R03217; MetaNetX MNXR95637.
- Acetate + H+ + L-Homocysteine + Sulfite + Oxidized thioredoxin -> O Acetyl L homoserine + Reduced thioredoxin + Thiosulfate in the cytosol. HCYSS2, encoded by k141_8_12.
- O Acetyl L homoserine + Methanethiol -> Acetate + H+ + L-Methionine in the cytosol. O acetylhomoserine  thiol  lyase (EC 2.5.1.49), encoded by k141_28_64 or k141_8_12. Rhea 10048, 10049; KEGG R00651; MetaNetX MNXR95634.
- H2O + L-Methionine -> 2-Oxobutanoate + Methanethiol + Ammonium in the cytosol. Methionine g lyase (EC 4.4.1.11), encoded by k141_5_116 or k141_8_12. Rhea 23800, 23801; KEGG R00654; MetaNetX MNXR101474.
- O Acetyl L homoserine + Hydrogen sulfide -> Acetate + H+ + L-Homocysteine in the cytosol. O acetylhomoserine  thiol  lyase (EC 2.5.1.49), encoded by k141_28_64 or k141_5_116 or k141_8_12. Rhea 27822, 27823; KEGG R01287; MetaNetX MNXR95631.
- 5-Methyltetrahydrofolate + L-Homocysteine -> H+ + L-Methionine + 5,6,7,8-Tetrahydrofolate in the cytosol. Methionine synthase (EC 2.1.1.13), encoded by k141_10_34. Rhea 11172, 11173; KEGG R00946; MetaNetX MNXR101481.
- L-Homocysteine + 5 Methyltetrahydropteroyltri L glutamate C25H36N8O12 -> Tetrahydropteroyltri L glutamate C24H34N8O12 + L-Methionine in the cytosol. 5 methyltetrahydropteroyltriglutamate homocysteine S methyltransferase (EC 2.1.1.14), encoded by k141_10_34. Rhea 21196, 21197; KEGG R04405; MetaNetX MNXR101555.
- Hydrogen sulfide + O-Succinyl-L-homoserine <-> L-Homocysteine + Succinate + H+ in the cytosol. O succinylhomoserine lyase  H2S (EC 2.5.1.-, 2.5.1.48), encoded by k141_28_21 or k141_5_116. Rhea 27826, 27827; KEGG R01288; MetaNetX MNXR104382.
- Hydrogen sulfide + O-Succinyl-L-homoserine <-> H+ + L-Homocysteine + Succinate in the cytosol. O-succinylhomoserine lyase (H2S) (EC 2.5.1.-, 2.5.1.48), encoded by k141_28_20 or k141_5_116 or k141_8_12. Rhea 27826, 27827; KEGG R01288; MetaNetX MNXR104382.
- L-Methionine Sulfoxide + Reduced thioredoxin -> H2O + L-Methionine + Oxidized thioredoxin in the cytosol. L-methionine-S-oxide reductase (EC 1.8.4.13, 1.8.4.14), encoded by k141_14_49. KEGG R02025; MetaNetX MNXR101484.
- L-methionine-R-sulfoxide + Reduced thioredoxin -> H2O + L-Methionine + Oxidized thioredoxin in the cytosol. L-methionine-R-sulfoxide reductase (EC 1.8.4.14), encoded by k141_14_49. KEGG R07608; MetaNetX MNXR138594.
- L-Cystathionine + H2O -> L-Homocysteine + Ammonium + Pyruvate in the cytosol. Cystathionine b-lyase (EC 4.4.1.8), encoded by k141_28_21 or k141_28_265 or k141_5_1 or k141_5_116. Rhea 13965, 13966; KEGG R01286; MetaNetX MNXR96469.
- L-Cysteine + O-Succinyl-L-homoserine -> L-Cystathionine + H+ + Succinate in the cytosol. O-succinylhomoserine lyase (L-cysteine) (EC 2.5.1.48), encoded by k141_28_21 or k141_28_64 or k141_5_116 or k141_8_12. Rhea 20397, 20398; KEGG R03260; MetaNetX MNXR104380.
- Acetyl-CoA + L-Homoserine -> O Acetyl L homoserine + CoA in the cytosol. Homoserine O trans acetylase (EC 2.3.1.31), encoded by k141_28_292 or k141_8_12. Rhea 13701, 13702; KEGG R01776; MetaNetX MNXR100736.
- L-Homoserine + Succinyl-CoA -> CoA + O-Succinyl-L-homoserine in the cytosol. Homoserine O-succinyltransferase (EC 2.3.1.46), encoded by k141_28_292. Rhea 22008, 22009; KEGG R01777; MetaNetX MNXR100741.
- H2O + O-Succinyl-L-homoserine -> 2-Oxobutanoate + H+ + Ammonium + Succinate in the cytosol. O succinylhomoserine lyase  elimination   reversible (EC 2.5.1.48, 4.2.99.9), encoded by k141_28_21 or k141_5_116. KEGG R00999; MetaNetX MNXR104384.

Subsystem: Methionine Metabolism